# Aminobenzoate degradation - Achromobacter xylosoxidans NCTC10807
KEGG pathway axx00627
Organism: Achromobacter xylosoxidans NCTC10807 (Prokaryotes > Bacteria > Betaproteobacteria > Achromobacter)
Projected from a reference pathway through KEGG orthologs, so not all of it need apply to this organism.
Class: Metabolism > Xenobiotics biodegradation and metabolism

[Reactions]
* Anthranilate => Catechol. Anthranilate + Oxygen + NADH + H+ <=> Catechol + Ammonia + CO2 + NAD+ (R00823, EC 1.14.12.1). Catalysed by anthranilate 1,2-dioxygenase large subunit: andAc_2 (ERS451415_02889); anthranilate 1,2-dioxygenase small subunit: andAd_2 (ERS451415_02888).
* Anthranilate => Catechol. Anthranilate + Oxygen + NADPH + H+ <=> Catechol + Ammonia + CO2 + NADP+ (R00825, EC 1.14.12.1). Catalysed by anthranilate 1,2-dioxygenase large subunit: andAc_2; anthranilate 1,2-dioxygenase small subunit: andAd_2.
* Anthranilate => Anthraniloyl-CoA. ATP + Anthranilate + CoA <=> AMP + Diphosphate + Anthraniloyl-CoA (R00982, EC 6.2.1.32). Catalysed by 2-aminobenzoate-CoA ligase: bclA_1 (ERS451415_00591).
* Anthraniloyl-CoA => 2-Amino-5-oxocyclohex-1-enecarbonyl-CoA. Anthraniloyl-CoA + Oxygen + 2 NADH + 2 H+ <=> 2-Amino-5-oxocyclohex-1-enecarbonyl-CoA + H2O + 2 NAD+ (R03998, EC 1.14.13.40). Catalysed by anthraniloyl-CoA monooxygenase: namA_1 (ERS451415_00587).
* Anthraniloyl-CoA => 2-Amino-5-oxocyclohex-1-enecarbonyl-CoA. Anthraniloyl-CoA + Oxygen + 2 NADPH + 2 H+ <=> 2-Amino-5-oxocyclohex-1-enecarbonyl-CoA + H2O + 2 NADP+ (R03999, EC 1.14.13.40). Catalysed by anthraniloyl-CoA monooxygenase: namA_1.
* Benzoyl phosphate => Benzoate. Benzoyl phosphate + H2O <=> Benzoate + Orthophosphate (R01421, EC 3.6.1.7). Catalysed by acylphosphatase: acyP (ERS451415_00020).
* Benzoate => Benzoyl-CoA. ATP + Benzoate + CoA <=> AMP + Diphosphate + Benzoyl-CoA (R01422, EC 6.2.1.25). Catalysed by benzoate-CoA ligase: bclA_4 (ERS451415_04891).
* (S)-4-Hydroxymandelate => 4-Hydroxyphenylglyoxylate. (S)-4-Hydroxymandelate + Acceptor <=> 4-Hydroxyphenylglyoxylate + Reduced acceptor (R04160, EC 1.1.99.31). Catalysed by (S)-mandelate dehydrogenase: mdlB_1 (ERS451415_00929), mdlB_4 (ERS451415_05599).
* (S)-Mandelate => alpha-Oxo-benzeneacetic acid. (S)-Mandelate + FMN <=> alpha-Oxo-benzeneacetic acid + Reduced FMN (R07664, EC 1.1.99.31). Catalysed by (S)-mandelate dehydrogenase: mdlB_1, mdlB_4.
* Phenol => 4-Hydroxybenzoate. 4-Hydroxybenzoate <=> Phenol + CO2 (R01238, EC 4.1.1.61). Catalysed by flavin prenyltransferase: bsdB (ERS451415_05678).
* Nitrobenzene => Catechol. Nitrobenzene + Oxygen + NADH + H+ <=> Catechol + Nitrite + NAD+ (R07706, EC 1.14.12.23). Catalysed by naphthalene 1,2-dioxygenase ferredoxin component: ndoA_2 (ERS451415_02890), ndoA_1 (ERS451415_00955).
* Crotonoyl-CoA => (S)-3-Hydroxybutanoyl-CoA. (S)-3-Hydroxybutanoyl-CoA <=> Crotonoyl-CoA + H2O (R03026, EC 4.2.1.17). Catalysed by enoyl-CoA hydratase: echA8_1 (ERS451415_00397).
* Benzonitrile => Benzoate. Benzonitrile + 2 H2O <=> Benzoate + Ammonia (R05591, EC 3.5.5.1). Catalysed by nitrilase: nitA_2 (ERS451415_01288), nitA_1 (ERS451415_00457).
* Benzamide => Benzoate. Benzamide + H2O <=> Benzoate + Ammonia (R05590, EC 3.5.1.4). Catalysed by amidase: amiE (ERS451415_00385), nylA_1 (ERS451415_01884), gatA_7 (ERS451415_04704), nylA_2 (ERS451415_05511), gatA_4 (ERS451415_03322), gatA_5 (ERS451415_03470), gatA_10 (ERS451415_05506).
* 2-Pyrone-4,6-dicarboxylate => (1E)-4-Oxobut-1-ene-1,2,4-tricarboxylate. 2-Pyrone-4,6-dicarboxylate + H2O <=> (1E)-4-Oxobut-1-ene-1,2,4-tricarboxylate (R04277, EC 3.1.1.57). Catalysed by 2-pyrone-4,6-dicarboxylate lactonase: ERS451415_01862.

[Compounds on the reference map, across all species]
Catechol; Anthranilate; Phenol; 4-Hydroxybenzoate; Benzoate; 2,3-Dihydroxybenzoate; 3,4-Dihydroxybenzoate; Benzaldehyde; Aniline; p-Benzoquinone; Benzoyl-CoA; Hydroquinone; 4-Aminobenzoate; 3-Hydroxyanthranilate; 4-Hydroxybenzaldehyde; 4-Hydroxy-3-methoxy-benzaldehyde; 4-Nitrophenol; Crotonoyl-CoA; 1,2,3-Trihydroxybenzene; (S)-3-Hydroxybutanoyl-CoA; Gallate; o-Methoxyphenol; (R)-Mandelate; (S)-Mandelate; 2-Aminophenol; alpha-Oxo-benzeneacetic acid; Phloroglucinol; 2-Maleylacetate; 4-Nitrocatechol; Anthraniloyl-CoA; 4-Hydroxyaniline; Hydroxylaminobenzene; Phenolic phosphate; Benzene-1,2,4-triol; 4-Hydroxybenzoyl-CoA; (S)-4-Hydroxymandelate; 4-Nitrophenyl phosphate; 4-Hydroxyphenylglyoxylate; 2-Pyrone-4,6-dicarboxylate; 2-Aminomuconate semialdehyde; (1E)-4-Oxobut-1-ene-1,2,4-tricarboxylate; 4-Carboxy-2-hydroxymuconate semialdehyde; 2-Amino-5-oxocyclohex-1-enecarbonyl-CoA; 3-O-Methylgallate; Benzoyl phosphate; Vanillyl alcohol; 4-Aminobenzenesulfonate; Terephthalate; Parathion; Aminoparathion; Paraoxon; Diethylthiophosphoric acid; Diethylphosphoric acid; Vanillate; 4-Carboxy-4'-sulfoazobenzene; 4-Sulfocatechol; 3-Sulfomuconate; 4-Sulfolactone; Dihydrophloroglucinol; Nitrobenzene; Nitrosobenzene; 2-Hydroxy-1,4-benzoquinone; (R)-Mandelamide; 1,4-Cyclohexanedione; Benzonitrile; Benzamide; Syringic acid; 3-Nitrophenol; 3-Hydroxyaminophenol; Aminohydroquinone; Phenylboronic acid; o-Nitrobenzoate; o-Hydroxylaminobenzoate; Cyclopropanecarboxylate; Cyclopropanecarboxyl-CoA; 3-Hydroxy-5-oxohexanoate; 3-Hydroxy-5-oxohexanoyl-CoA; Thiobenzamide; Thiobenzamide S-oxide; Thiobenzamide S,S-dioxide; 5-Carboxyvanillic acid; 4-Carboxy-2-hydroxy-6-methoxy-6-oxohexa-2,4-dienoate; 5,5'-Dehydrodivanillate; 2,2',3-Trihydroxy-3'-methoxy-5,5'-dicarboxybiphenyl; 4-[2-(5-Carboxy-2-hydroxy-3-methoxyphenyl)-2-oxoethylidene]-2-hydroxy-2-pentenedioate; 4-Aminocatechol

[Related pathways]
* Chlorocyclohexane and chlorobenzene degradation; Benzoate degradation; Tryptophan metabolism
